BC05_46 (blhansen/GEM_method_review): Cell Envelope Biosynthesis
Organism: an organism or community that the file does not name
5 reactions and 8 genes.
The model file names no subsystems; reactions are grouped by the subsystem or pathway that their identifiers have in BiGG, VMH, KEGG or MetaCyc, so a group may be only a fragment of its pathway.

1. glutamine-fructose-6-phosphate transaminase (GF6PTA), EC 2.6.1.16
   D-fructose 6-phosphate(2-) + L-glutamine → D-glucosamine 6-phosphate + L-glutamate(1-)  (cytoplasm)
   Genes: HGNC:4241 or HGNC:4242

2. mannose-1-phosphate guanylyltransferase (GDP) (MAN1PT2), EC 2.7.7.22
   GDP(3-) + H+ + D-mannose 1-phosphate → GDP-alpha-D-mannose(2-) + phosphate  (cytoplasm)
   Genes: HGNC:22923 or HGNC:22932

3. GDP-D-mannose dehydratase (GMAND), EC 4.2.1.47
   GDP-alpha-D-mannose(2-) → GDP-4-dehydro-6-deoxy-alpha-D-mannose(2-) + H2O  (cytoplasm)
   Genes: HGNC:4369

4. UDP-N-acetylglucosamine diphosphorylase (UAGDP), EC 2.7.7.23
   2-acetamido-2-deoxy-D-glucopyranose 1-phosphate + H+ + UTP(4-) → diphosphate(3-) + UDP-N-acetyl-alpha-D-glucosamine(2-)  (cytoplasm)
   Genes: HGNC:12457 or HGNC:28082

5. UDPglucose 6-dehydrogenase (UDPGD), EC 1.1.1.22
   H2O + 2 NAD(1-) + UDP-D-glucose(2-) → 3 H+ + 2 NADH(2-) + UDP-alpha-D-glucuronate(3-)  (cytoplasm)
   Genes: HGNC:12525